Phenylpropanoid biosynthesis in Parvibaculum lavamentivorans (strain DS-1 / DSM 13023 / NCIMB 13966)
Subsystem of Path2Models BMID000000141938, a genome-scale metabolic model of Parvibaculum lavamentivorans (strain DS-1 / DSM 13023 / NCIMB 13966). It holds 3 reactions and 1 gene.
The model assigns no subsystems; reactions are grouped by the KEGG pathway of their KEGG reaction, so a group may be only a fragment of its pathway. Arrows are two-way because the pipeline did not curate directions.

1. Donor:hydrogen-peroxide oxidoreductase, EC 1.11.1.21, 1.11.1.7
   4-hydroxycinnamyl alcohol <=> p-hydroxyphenyl lignin  (intracellular)
   Genes: Plav_1508
   KEGG R04007

2. Donor:hydrogen-peroxide oxidoreductase, EC 1.11.1.21, 1.11.1.7
   coniferol <=> guaiacyl lignin  (intracellular)
   Genes: Plav_1508
   KEGG R02596

3. Donor:hydrogen-peroxide oxidoreductase, EC 1.11.1.21, 1.11.1.7
   sinapyl alcohol <=> syringal lignin  (intracellular)
   Genes: Plav_1508
   KEGG R03919